Oxidative phosphorylation - Betaproteobacteria bacterium UKL13-2
KEGG pathway beb00190
Organism: Betaproteobacteria bacterium UKL13-2 (Prokaryotes > Bacteria > Betaproteobacteria > unclassified Betaproteobacteria)
Genes are placed on KEGG's reference pathway by orthology. The organism may not use every step.
Class: Metabolism > Energy metabolism

Reactions
* Ubiquinone + NADH + H+ => Ubiquinol + NAD+. Ubiquinone + NADH + H+ + 4 H+ <=> Ubiquinol + NAD+ + 4 H+ (R11945, EC 7.1.1.2). Catalysed by NADH-quinone oxidoreductase subunit A: AEM42_11870; NADH-quinone oxidoreductase subunit B: AEM42_11865; NADH-quinone oxidoreductase subunit C: AEM42_11860.

Modules complete in this genome
* Succinate dehydrogenase, prokaryotes (M00149)
* Cytochrome bc1 complex respiratory unit (M00151)
* Cytochrome c oxidase, prokaryotes (M00155)
* F-type ATPase, prokaryotes and chloroplasts (M00157)
